Pathway: Metabolic pathways - Staphylococcus aureus subsp. aureus JH1 (MRSA/VSSA) (part 1 of 6)
KEGG pathway sah01100
Organism: Staphylococcus aureus subsp. aureus JH1 (MRSA/VSSA) (Prokaryotes > Bacteria > Bacilli > Staphylococcus)
Projected from a reference pathway through KEGG orthologs, so not all of it need apply to this organism.
Class: Pathway map

[Fatty acid biosynthesis, elongation (module M00083, complete in this genome)]
1. Acetyl-[acyl-carrier protein] + Malonyl-[acyl-carrier protein] <=> Acetoacetyl-[acp]. Acetyl-[acyl-carrier protein] + Malonyl-[acyl-carrier protein] <=> Acetoacetyl-[acp] + CO2 + Acyl-carrier protein (R04355, EC 2.3.1.179). Catalysed by 3-oxoacyl-[acyl-carrier-protein] synthase II: SaurJH1_1002.
2. Acetoacetyl-[acp] <=> (3R)-3-Hydroxybutanoyl-[acyl-carrier protein]. (3R)-3-Hydroxybutanoyl-[acyl-carrier protein] + NADP+ <=> Acetoacetyl-[acp] + NADPH + H+ (R04533, EC 1.1.1.100). Catalysed by 3-oxoacyl-[acyl-carrier protein] reductase: SaurJH1_1315, SaurJH1_1366.
3. (3R)-3-Hydroxybutanoyl-[acyl-carrier protein] <=> But-2-enoyl-[acyl-carrier protein]. (3R)-3-Hydroxybutanoyl-[acyl-carrier protein] <=> But-2-enoyl-[acyl-carrier protein] + H2O (R04428, EC 4.2.1.59). Catalysed by 3-hydroxyacyl-[acyl-carrier-protein] dehydratase: SaurJH1_2173.
4. But-2-enoyl-[acyl-carrier protein] <=> Butyryl-[acp]. Butyryl-[acp] + NAD+ <=> But-2-enoyl-[acyl-carrier protein] + NADH + H+ (R04429, EC 1.3.1.9). Catalysed by enoyl-[acyl-carrier protein] reductase I: SaurJH1_1028. Alternatively: Butyryl-[acp] + NADP+ <=> But-2-enoyl-[acyl-carrier protein] + NADPH + H+ (R04430, EC 1.3.1.10). Catalysed by enoyl-[acyl-carrier protein] reductase I: SaurJH1_1028.
5. Butyryl-[acp] + Malonyl-[acyl-carrier protein] <=> 3-Oxohexanoyl-[acp]. Butyryl-[acp] + Malonyl-[acyl-carrier protein] <=> 3-Oxohexanoyl-[acp] + CO2 + Acyl-carrier protein (R04952, EC 2.3.1.179). Catalysed by 3-oxoacyl-[acyl-carrier-protein] synthase II: SaurJH1_1002.
6. 3-Oxohexanoyl-[acp] <=> (3R)-3-Hydroxyhexanoyl-[acyl-carrier protein]. (3R)-3-Hydroxyhexanoyl-[acyl-carrier protein] + NADP+ <=> 3-Oxohexanoyl-[acp] + NADPH + H+ (R04953, EC 1.1.1.100). Catalysed by 3-oxoacyl-[acyl-carrier protein] reductase: SaurJH1_1315, SaurJH1_1366.
7. (3R)-3-Hydroxyhexanoyl-[acyl-carrier protein] <=> trans-Hex-2-enoyl-[acp]. (3R)-3-Hydroxyhexanoyl-[acyl-carrier protein] <=> trans-Hex-2-enoyl-[acp] + H2O (R04954, EC 4.2.1.59). Catalysed by 3-hydroxyacyl-[acyl-carrier-protein] dehydratase: SaurJH1_2173.
8. trans-Hex-2-enoyl-[acp] <=> Hexanoyl-[acp]. Hexanoyl-[acp] + NAD+ <=> trans-Hex-2-enoyl-[acp] + NADH + H+ (R04955, EC 1.3.1.9). Catalysed by enoyl-[acyl-carrier protein] reductase I: SaurJH1_1028. Alternatively: Hexanoyl-[acp] + NADP+ <=> trans-Hex-2-enoyl-[acp] + NADPH + H+ (R04956, EC 1.3.1.10). Catalysed by enoyl-[acyl-carrier protein] reductase I: SaurJH1_1028.
9. Hexanoyl-[acp] + Malonyl-[acyl-carrier protein] <=> 3-Oxooctanoyl-[acp]. Hexanoyl-[acp] + Malonyl-[acyl-carrier protein] <=> 3-Oxooctanoyl-[acp] + CO2 + Acyl-carrier protein (R04957, EC 2.3.1.179). Catalysed by 3-oxoacyl-[acyl-carrier-protein] synthase II: SaurJH1_1002.
10. 3-Oxooctanoyl-[acp] <=> (3R)-3-Hydroxyoctanoyl-[acyl-carrier protein]. (3R)-3-Hydroxyoctanoyl-[acyl-carrier protein] + NADP+ <=> 3-Oxooctanoyl-[acp] + NADPH + H+ (R04536, EC 1.1.1.100). Catalysed by 3-oxoacyl-[acyl-carrier protein] reductase: SaurJH1_1315, SaurJH1_1366.
11. (3R)-3-Hydroxyoctanoyl-[acyl-carrier protein] <=> trans-Oct-2-enoyl-[acp]. (3R)-3-Hydroxyoctanoyl-[acyl-carrier protein] <=> trans-Oct-2-enoyl-[acp] + H2O (R04537, EC 4.2.1.59). Catalysed by 3-hydroxyacyl-[acyl-carrier-protein] dehydratase: SaurJH1_2173.
12. trans-Oct-2-enoyl-[acp] <=> Octanoyl-[acp]. Octanoyl-[acp] + NAD+ <=> trans-Oct-2-enoyl-[acp] + NADH + H+ (R04958, EC 1.3.1.9). Catalysed by enoyl-[acyl-carrier protein] reductase I: SaurJH1_1028. Alternatively: Octanoyl-[acp] + NADP+ <=> trans-Oct-2-enoyl-[acp] + NADPH + H+ (R04959, EC 1.3.1.10). Catalysed by enoyl-[acyl-carrier protein] reductase I: SaurJH1_1028.
13. Octanoyl-[acp] + Malonyl-[acyl-carrier protein] <=> 3-Oxodecanoyl-[acp]. Octanoyl-[acp] + Malonyl-[acyl-carrier protein] <=> 3-Oxodecanoyl-[acp] + CO2 + Acyl-carrier protein (R04960, EC 2.3.1.179). Catalysed by 3-oxoacyl-[acyl-carrier-protein] synthase II: SaurJH1_1002.
14. 3-Oxodecanoyl-[acp] <=> (3R)-3-Hydroxydecanoyl-[acyl-carrier protein]. (3R)-3-Hydroxydecanoyl-[acyl-carrier protein] + NADP+ <=> 3-Oxodecanoyl-[acp] + NADPH (R04534, EC 1.1.1.100). Catalysed by 3-oxoacyl-[acyl-carrier protein] reductase: SaurJH1_1315, SaurJH1_1366.
15. (3R)-3-Hydroxydecanoyl-[acyl-carrier protein] <=> trans-Dec-2-enoyl-[acp]. (3R)-3-Hydroxydecanoyl-[acyl-carrier protein] <=> trans-Dec-2-enoyl-[acp] + H2O (R04535, EC 4.2.1.59). Catalysed by 3-hydroxyacyl-[acyl-carrier-protein] dehydratase: SaurJH1_2173.
16. trans-Dec-2-enoyl-[acp] <=> Decanoyl-[acp]. Decanoyl-[acp] + NAD+ <=> trans-Dec-2-enoyl-[acp] + NADH + H+ (R04961, EC 1.3.1.9). Catalysed by enoyl-[acyl-carrier protein] reductase I: SaurJH1_1028. Alternatively: Decanoyl-[acp] + NADP+ <=> trans-Dec-2-enoyl-[acp] + NADPH + H+ (R04962, EC 1.3.1.10). Catalysed by enoyl-[acyl-carrier protein] reductase I: SaurJH1_1028.
17. Decanoyl-[acp] + Malonyl-[acyl-carrier protein] <=> 3-Oxododecanoyl-[acp]. Decanoyl-[acp] + Malonyl-[acyl-carrier protein] <=> 3-Oxododecanoyl-[acp] + CO2 + Acyl-carrier protein (R04963, EC 2.3.1.179). Catalysed by 3-oxoacyl-[acyl-carrier-protein] synthase II: SaurJH1_1002.
18. 3-Oxododecanoyl-[acp] <=> (3R)-3-Hydroxydodecanoyl-[acyl-carrier protein]. (3R)-3-Hydroxydodecanoyl-[acyl-carrier protein] + NADP+ <=> 3-Oxododecanoyl-[acp] + NADPH + H+ (R04964, EC 1.1.1.100). Catalysed by 3-oxoacyl-[acyl-carrier protein] reductase: SaurJH1_1315, SaurJH1_1366.
19. (3R)-3-Hydroxydodecanoyl-[acyl-carrier protein] <=> trans-Dodec-2-enoyl-[acp]. (3R)-3-Hydroxydodecanoyl-[acyl-carrier protein] <=> trans-Dodec-2-enoyl-[acp] + H2O (R04965, EC 4.2.1.59). Catalysed by 3-hydroxyacyl-[acyl-carrier-protein] dehydratase: SaurJH1_2173.
20. trans-Dodec-2-enoyl-[acp] <=> Dodecanoyl-[acyl-carrier protein]. Dodecanoyl-[acyl-carrier protein] + NAD+ <=> trans-Dodec-2-enoyl-[acp] + NADH + H+ (R04724, EC 1.3.1.9). Catalysed by enoyl-[acyl-carrier protein] reductase I: SaurJH1_1028. Alternatively: Dodecanoyl-[acyl-carrier protein] + NADP+ <=> trans-Dodec-2-enoyl-[acp] + NADPH + H+ (R04725, EC 1.3.1.10). Catalysed by enoyl-[acyl-carrier protein] reductase I: SaurJH1_1028.
21. Dodecanoyl-[acyl-carrier protein] + Malonyl-[acyl-carrier protein] <=> 3-Oxotetradecanoyl-[acp]. Dodecanoyl-[acyl-carrier protein] + Malonyl-[acyl-carrier protein] <=> 3-Oxotetradecanoyl-[acp] + CO2 + Acyl-carrier protein (R04726, EC 2.3.1.179). Catalysed by 3-oxoacyl-[acyl-carrier-protein] synthase II: SaurJH1_1002.
22. 3-Oxotetradecanoyl-[acp] <=> (3R)-3-Hydroxytetradecanoyl-[acyl-carrier protein]. (3R)-3-Hydroxytetradecanoyl-[acyl-carrier protein] + NADP+ <=> 3-Oxotetradecanoyl-[acp] + NADPH + H+ (R04566, EC 1.1.1.100). Catalysed by 3-oxoacyl-[acyl-carrier protein] reductase: SaurJH1_1315, SaurJH1_1366.
23. (3R)-3-Hydroxytetradecanoyl-[acyl-carrier protein] <=> trans-Tetradec-2-enoyl-[acp]. (3R)-3-Hydroxytetradecanoyl-[acyl-carrier protein] <=> trans-Tetradec-2-enoyl-[acp] + H2O (R04568, EC 4.2.1.59). Catalysed by 3-hydroxyacyl-[acyl-carrier-protein] dehydratase: SaurJH1_2173.
24. trans-Tetradec-2-enoyl-[acp] <=> Tetradecanoyl-[acp]. Tetradecanoyl-[acp] + NAD+ <=> trans-Tetradec-2-enoyl-[acp] + NADH + H+ (R04966, EC 1.3.1.9). Catalysed by enoyl-[acyl-carrier protein] reductase I: SaurJH1_1028. Alternatively: Tetradecanoyl-[acp] + NADP+ <=> trans-Tetradec-2-enoyl-[acp] + NADPH + H+ (R04967, EC 1.3.1.10). Catalysed by enoyl-[acyl-carrier protein] reductase I: SaurJH1_1028.
25. Tetradecanoyl-[acp] + Malonyl-[acyl-carrier protein] <=> 3-Oxohexadecanoyl-[acp]. Tetradecanoyl-[acp] + Malonyl-[acyl-carrier protein] <=> 3-Oxohexadecanoyl-[acp] + CO2 + Acyl-carrier protein (R04968, EC 2.3.1.179). Catalysed by 3-oxoacyl-[acyl-carrier-protein] synthase II: SaurJH1_1002.
26. 3-Oxohexadecanoyl-[acp] <=> (3R)-3-Hydroxypalmitoyl-[acyl-carrier protein]. (3R)-3-Hydroxypalmitoyl-[acyl-carrier protein] + NADP+ <=> 3-Oxohexadecanoyl-[acp] + NADPH + H+ (R04543, EC 1.1.1.100). Catalysed by 3-oxoacyl-[acyl-carrier protein] reductase: SaurJH1_1315, SaurJH1_1366.
27. (3R)-3-Hydroxypalmitoyl-[acyl-carrier protein] <=> trans-Hexadec-2-enoyl-[acp]. (3R)-3-Hydroxypalmitoyl-[acyl-carrier protein] <=> trans-Hexadec-2-enoyl-[acp] + H2O (R04544, EC 4.2.1.59). Catalysed by 3-hydroxyacyl-[acyl-carrier-protein] dehydratase: SaurJH1_2173.
28. trans-Hexadec-2-enoyl-[acp] <=> Hexadecanoyl-[acp]. Hexadecanoyl-[acp] + NAD+ <=> trans-Hexadec-2-enoyl-[acp] + NADH + H+ (R04969, EC 1.3.1.9). Catalysed by enoyl-[acyl-carrier protein] reductase I: SaurJH1_1028. Alternatively: Hexadecanoyl-[acp] + NADP+ <=> trans-Hexadec-2-enoyl-[acp] + NADPH + H+ (R04970, EC 1.3.1.10). Catalysed by enoyl-[acyl-carrier protein] reductase I: SaurJH1_1028.

[Citrate cycle (TCA cycle, Krebs cycle) (module M00009, complete in this genome)]
1. Acetyl-CoA + Oxaloacetate <=> Citrate. Citrate + CoA <=> Acetyl-CoA + H2O + Oxaloacetate (R00351, EC 2.3.3.1). Catalysed by citrate synthase: SaurJH1_1786.
2. Citrate <=> Isocitrate. Citrate <=> cis-Aconitate + H2O (R01325, EC 4.2.1.3). Catalysed by aconitate hydratase: SaurJH1_1439. Then: Isocitrate <=> cis-Aconitate + H2O (R01900, EC 4.2.1.3). Catalysed by aconitate hydratase: SaurJH1_1439. Alternatively: Citrate <=> Isocitrate (R01324, EC 4.2.1.3). Catalysed by aconitate hydratase: SaurJH1_1439.
3. Isocitrate <=> 2-Oxoglutarate. Isocitrate + NADP+ <=> Oxalosuccinate + NADPH + H+ (R01899, EC 1.1.1.42). Catalysed by isocitrate dehydrogenase: SaurJH1_1785. Then: Oxalosuccinate <=> 2-Oxoglutarate + CO2 (R00268, EC 1.1.1.42). Catalysed by isocitrate dehydrogenase: SaurJH1_1785. Alternatively: Isocitrate + NADP+ <=> 2-Oxoglutarate + CO2 + NADPH + H+ (R00267, EC 1.1.1.42). Catalysed by isocitrate dehydrogenase: SaurJH1_1785.
4. 2-Oxoglutarate + Enzyme N6-(lipoyl)lysine => [Dihydrolipoyllysine-residue succinyltransferase] S-succinyldihydrolipoyllysine. 2-Oxoglutarate + Thiamin diphosphate <=> 3-Carboxy-1-hydroxypropyl-ThPP + CO2 (R00621, EC 1.2.4.2). Catalysed by 2-oxoglutarate dehydrogenase E1 component: SaurJH1_1503. Then: 3-Carboxy-1-hydroxypropyl-ThPP + Enzyme N6-(lipoyl)lysine <=> [Dihydrolipoyllysine-residue succinyltransferase] S-succinyldihydrolipoyllysine + Thiamin diphosphate (R03316, EC 1.2.4.2). Catalysed by 2-oxoglutarate dehydrogenase E1 component: SaurJH1_1503. Alternatively: 2-Oxoglutarate + Enzyme N6-(lipoyl)lysine <=> [Dihydrolipoyllysine-residue succinyltransferase] S-succinyldihydrolipoyllysine + CO2 (R01700, EC 1.2.4.2). Catalysed by 2-oxoglutarate dehydrogenase E1 component: SaurJH1_1503.
5. [Dihydrolipoyllysine-residue succinyltransferase] S-succinyldihydrolipoyllysine => Succinyl-CoA + Enzyme N6-(dihydrolipoyl)lysine. Succinyl-CoA + Enzyme N6-(dihydrolipoyl)lysine <=> CoA + [Dihydrolipoyllysine-residue succinyltransferase] S-succinyldihydrolipoyllysine (R02570, EC 2.3.1.61). Catalysed by 2-oxoglutarate dehydrogenase E2 component (dihydrolipoamide succinyltransferase): SaurJH1_1502.
6. Enzyme N6-(dihydrolipoyl)lysine <=> Enzyme N6-(lipoyl)lysine. Enzyme N6-(dihydrolipoyl)lysine + NAD+ <=> Enzyme N6-(lipoyl)lysine + NADH + H+ (R07618, EC 1.8.1.4). Catalysed by dihydrolipoyl dehydrogenase: SaurJH1_1178, SaurJH1_1610.
Alternative to steps 4-5: 2-Oxoglutarate <=> Succinyl-CoA. 2 Reduced ferredoxin + Succinyl-CoA + CO2 + 2 H+ <=> 2 Oxidized ferredoxin + 2-Oxoglutarate + CoA (R01197, EC 1.2.7.11, 1.2.7.3). Catalysed by 2-oxoglutarate/2-oxoacid ferredoxin oxidoreductase subunit alpha: SaurJH1_1375; 2-oxoglutarate/2-oxoacid ferredoxin oxidoreductase subunit beta: SaurJH1_1376.
7. Succinyl-CoA <=> Succinate. ATP + Succinate + CoA <=> ADP + Orthophosphate + Succinyl-CoA (R00405, EC 6.2.1.5). Catalysed by succinyl-CoA synthetase alpha subunit: SaurJH1_1330; succinyl-CoA synthetase beta subunit: SaurJH1_1329.
8. Succinate <=> Fumarate. Quinone + Succinate <=> Hydroquinone + Fumarate (R02164, EC 1.3.5.1). Catalysed by succinate dehydrogenase flavoprotein subunit: SaurJH1_1229; succinate dehydrogenase iron-sulfur subunit: SaurJH1_1230; succinate dehydrogenase cytochrome b subunit: SaurJH1_1228.
9. Fumarate <=> (S)-Malate. (S)-Malate <=> Fumarate + H2O (R01082, EC 4.2.1.2). Catalysed by fumarate hydratase, class II: SaurJH1_1939.
10. (S)-Malate <=> Oxaloacetate. (S)-Malate + Quinone <=> Oxaloacetate + Hydroquinone (R00361, EC 1.1.5.4). Catalysed by malate dehydrogenase (quinone): SaurJH1_2435, SaurJH1_2683.

[Tetrahydrofolate biosynthesis, GTP => THF (module M00126, complete in this genome)]
1. GTP <=> Formamidopyrimidine nucleoside triphosphate. GTP + H2O <=> Formamidopyrimidine nucleoside triphosphate (R00428, EC 3.5.4.16). Catalysed by GTP cyclohydrolase IB: SaurJH1_0603.
2. Formamidopyrimidine nucleoside triphosphate <=> 2,5-Diaminopyrimidine nucleoside triphosphate. Formamidopyrimidine nucleoside triphosphate + H2O <=> 2,5-Diaminopyrimidine nucleoside triphosphate + Formate (R05046, EC 3.5.4.16). Catalysed by GTP cyclohydrolase IB: SaurJH1_0603.
3. 2,5-Diaminopyrimidine nucleoside triphosphate <=> 2,5-Diamino-6-(5'-triphosphoryl-3',4'-trihydroxy-2'-oxopentyl)-amino-4-oxopyrimidine (R05048, EC 3.5.4.16). Catalysed by GTP cyclohydrolase IB: SaurJH1_0603.
4. 2,5-Diamino-6-(5'-triphosphoryl-3',4'-trihydroxy-2'-oxopentyl)-amino-4-oxopyrimidine <=> 7,8-Dihydroneopterin 3'-triphosphate. 7,8-Dihydroneopterin 3'-triphosphate + H2O <=> 2,5-Diamino-6-(5'-triphosphoryl-3',4'-trihydroxy-2'-oxopentyl)-amino-4-oxopyrimidine (R04639, EC 3.5.4.16). Catalysed by GTP cyclohydrolase IB: SaurJH1_0603.
5. 7,8-Dihydroneopterin 3'-triphosphate <=> Dihydroneopterin phosphate. Reaction R04638. No gene is listed for this step.
6. Dihydroneopterin phosphate <=> 7,8-Dihydroneopterin. Reaction R04621. No gene is listed for this step.
Alternative to steps 5-6: 7,8-Dihydroneopterin 3'-triphosphate <=> 7,8-Dihydroneopterin. 7,8-Dihydroneopterin 3'-triphosphate + 3 H2O <=> 7,8-Dihydroneopterin + 3 Orthophosphate (R04620, EC 3.1.3.1). Catalysed by alkaline phosphatase: SaurJH1_2706.
7. 7,8-Dihydroneopterin <=> 6-(Hydroxymethyl)-7,8-dihydropterin. 7,8-Dihydroneopterin <=> Glycolaldehyde + 6-(Hydroxymethyl)-7,8-dihydropterin (R03504, EC 4.1.2.25). Catalysed by 7,8-dihydroneopterin aldolase/epimerase/oxygenase: SaurJH1_0550.
8. 6-(Hydroxymethyl)-7,8-dihydropterin <=> 6-Hydroxymethyl-7,8-dihydropterin diphosphate. ATP + 6-(Hydroxymethyl)-7,8-dihydropterin <=> AMP + 6-Hydroxymethyl-7,8-dihydropterin diphosphate (R03503, EC 2.7.6.3). Catalysed by 2-amino-4-hydroxy-6-hydroxymethyldihydropteridine diphosphokinase: SaurJH1_0551.
9. From the product of step 7: 6-(Hydroxymethyl)-7,8-dihydropterin <=> Dihydropteroate. 6-(Hydroxymethyl)-7,8-dihydropterin + 4-Aminobenzoate <=> Dihydropteroate + H2O (R03066, EC 2.5.1.15). Catalysed by dihydropteroate synthase: SaurJH1_0549.
10. From the product of step 8: 6-Hydroxymethyl-7,8-dihydropterin diphosphate <=> Dihydropteroate. 6-Hydroxymethyl-7,8-dihydropterin diphosphate + 4-Aminobenzoate <=> Diphosphate + Dihydropteroate (R03067, EC 2.5.1.15). Catalysed by dihydropteroate synthase: SaurJH1_0549.
11. Dihydropteroate <=> Dihydrofolate. ATP + Dihydropteroate + L-Glutamate <=> ADP + Orthophosphate + Dihydrofolate (R02237, EC 6.3.2.12, 6.3.2.17). Catalysed by dihydrofolate synthase / folylpolyglutamate synthase: SaurJH1_1754.
12. Dihydrofolate <=> Tetrahydrofolate. Tetrahydrofolate + NAD+ <=> Dihydrofolate + NADH + H+ (R00936, EC 1.5.1.3). Catalysed by dihydrofolate reductase: SaurJH1_1515. Alternatively: Tetrahydrofolate + NADP+ <=> Dihydrofolate + NADPH + H+ (R00939, EC 1.5.1.3). Catalysed by dihydrofolate reductase: SaurJH1_1515.

[Pentose phosphate pathway (Pentose phosphate cycle) (module M00004, complete in this genome)]
1. beta-D-Glucose 6-phosphate <=> D-Glucono-1,5-lactone 6-phosphate. beta-D-Glucose 6-phosphate + NADP+ <=> D-Glucono-1,5-lactone 6-phosphate + NADPH + H+ (R02736, EC 1.1.1.363, 1.1.1.49). Catalysed by glucose-6-phosphate 1-dehydrogenase: SaurJH1_1593, SaurJH1_2809. Alternatively: beta-D-Glucose 6-phosphate + NAD+ <=> D-Glucono-1,5-lactone 6-phosphate + NADH + H+ (R10907, EC 1.1.1.363). Catalysed by glucose-6-phosphate 1-dehydrogenase: SaurJH1_1593, SaurJH1_2809.
2. D-Glucono-1,5-lactone 6-phosphate <=> 6-Phospho-D-gluconate. D-Glucono-1,5-lactone 6-phosphate + H2O <=> 6-Phospho-D-gluconate (R02035, EC 3.1.1.31). Catalysed by 6-phosphogluconolactonase: SaurJH1_2011.
3. 6-Phospho-D-gluconate <=> D-Ribulose 5-phosphate. 6-Phospho-D-gluconate + NADP+ <=> D-Ribulose 5-phosphate + CO2 + NADPH + H+ (R01528, EC 1.1.1.44). Catalysed by 6-phosphogluconate dehydrogenase: SaurJH1_1601, SaurJH1_2810. Alternatively: 6-Phospho-D-gluconate + NAD+ <=> D-Ribulose 5-phosphate + CO2 + NADH + H+ (R10221, EC 1.1.1.343). Catalysed by 6-phosphogluconate dehydrogenase: SaurJH1_1601, SaurJH1_2810.
4. D-Ribulose 5-phosphate <=> D-Xylulose 5-phosphate (R01529, EC 5.1.3.1). Catalysed by ribulose-phosphate 3-epimerase: SaurJH1_1306.
5. From the product of step 3: D-Ribulose 5-phosphate <=> D-Ribose 5-phosphate. D-Ribose 5-phosphate <=> D-Ribulose 5-phosphate (R01056, EC 5.3.1.6). Catalysed by ribose 5-phosphate isomerase A: SaurJH1_2404.
6. D-Ribose 5-phosphate + D-Xylulose 5-phosphate <=> Sedoheptulose 7-phosphate + D-Glyceraldehyde 3-phosphate. Sedoheptulose 7-phosphate + D-Glyceraldehyde 3-phosphate <=> D-Ribose 5-phosphate + D-Xylulose 5-phosphate (R01641, EC 2.2.1.1). Catalysed by transketolase: SaurJH1_1430.
7. Sedoheptulose 7-phosphate + D-Glyceraldehyde 3-phosphate <=> D-Erythrose 4-phosphate + D-Fructose 6-phosphate (R08575, EC 2.2.1.2). Catalysed by transaldolase: SaurJH1_1868.
8. D-Erythrose 4-phosphate + D-Xylulose 5-phosphate <=> D-Fructose 6-phosphate + D-Glyceraldehyde 3-phosphate. D-Fructose 6-phosphate + D-Glyceraldehyde 3-phosphate <=> D-Erythrose 4-phosphate + D-Xylulose 5-phosphate (R01067, EC 2.2.1.1). Catalysed by transketolase: SaurJH1_1430.
9. D-Fructose 6-phosphate <=> alpha-D-Glucose 6-phosphate. alpha-D-Glucose 6-phosphate <=> D-Fructose 6-phosphate (R13199, EC 5.3.1.9). Catalysed by glucose-6-phosphate isomerase: SaurJH1_0981, SaurJH1_2811.
10. alpha-D-Glucose 6-phosphate <=> beta-D-Glucose 6-phosphate (R02739, EC 5.3.1.9). Catalysed by glucose-6-phosphate isomerase: SaurJH1_0981, SaurJH1_2811.

[Valine/isoleucine biosynthesis, pyruvate => valine / 2-oxobutanoate => isoleucine (module M00019, complete in this genome)]
1. Pyruvate <=> (S)-2-Acetolactate. (S)-2-Acetolactate + CO2 <=> 2 Pyruvate (R00226, EC 2.2.1.6). Catalysed by acetolactate synthase I/II/III large subunit: SaurJH1_2128, SaurJH1_2276; acetolactate synthase I/III small subunit: SaurJH1_2129.
2. (S)-2-Acetolactate <=> 3-Hydroxy-3-methyl-2-oxobutanoic acid (R05071, EC 1.1.1.86). Catalysed by ketol-acid reductoisomerase: SaurJH1_2130.
3. 3-Hydroxy-3-methyl-2-oxobutanoic acid => (R)-2,3-Dihydroxy-3-methylbutanoate. (R)-2,3-Dihydroxy-3-methylbutanoate + NADP+ <=> 3-Hydroxy-3-methyl-2-oxobutanoic acid + NADPH + H+ (R04440, EC 1.1.1.86). Catalysed by ketol-acid reductoisomerase: SaurJH1_2130.
Alternative to steps 2-3: (S)-2-Acetolactate => (R)-2,3-Dihydroxy-3-methylbutanoate. (R)-2,3-Dihydroxy-3-methylbutanoate + NADP+ <=> (S)-2-Acetolactate + NADPH + H+ (R04439, EC 1.1.1.86). Catalysed by ketol-acid reductoisomerase: SaurJH1_2130.
4. (R)-2,3-Dihydroxy-3-methylbutanoate <=> 3-Methyl-2-oxobutanoic acid. (R)-2,3-Dihydroxy-3-methylbutanoate <=> 3-Methyl-2-oxobutanoic acid + H2O (R04441, EC 4.2.1.9). Catalysed by dihydroxy-acid dehydratase: SaurJH1_2127.
5. 3-Methyl-2-oxobutanoic acid <=> L-Valine. L-Valine + 2-Oxoglutarate <=> 3-Methyl-2-oxobutanoic acid + L-Glutamate (R01214, EC 2.6.1.42). Catalysed by branched-chain amino acid aminotransferase: SaurJH1_0591.
6. New starting compound: 2-Oxobutanoate <=> (S)-2-Aceto-2-hydroxybutanoate. Pyruvate + 2-Oxobutanoate <=> (S)-2-Aceto-2-hydroxybutanoate + CO2 (R08648, EC 2.2.1.6). Catalysed by acetolactate synthase I/II/III large subunit: SaurJH1_2128, SaurJH1_2276; acetolactate synthase I/III small subunit: SaurJH1_2129.
7. (S)-2-Aceto-2-hydroxybutanoate <=> (R)-3-Hydroxy-3-methyl-2-oxopentanoate (R05069, EC 1.1.1.86). Catalysed by ketol-acid reductoisomerase: SaurJH1_2130.
8. (R)-3-Hydroxy-3-methyl-2-oxopentanoate => (R)-2,3-Dihydroxy-3-methylpentanoate. (R)-2,3-Dihydroxy-3-methylpentanoate + NADP+ <=> (R)-3-Hydroxy-3-methyl-2-oxopentanoate + NADPH + H+ (R05068, EC 1.1.1.86). Catalysed by ketol-acid reductoisomerase: SaurJH1_2130.
9. (R)-2,3-Dihydroxy-3-methylpentanoate <=> (S)-3-Methyl-2-oxopentanoic acid. (R)-2,3-Dihydroxy-3-methylpentanoate <=> (S)-3-Methyl-2-oxopentanoic acid + H2O (R05070, EC 4.2.1.9). Catalysed by dihydroxy-acid dehydratase: SaurJH1_2127.
10. (S)-3-Methyl-2-oxopentanoic acid <=> L-Isoleucine. L-Isoleucine + 2-Oxoglutarate <=> (S)-3-Methyl-2-oxopentanoic acid + L-Glutamate (R02199, EC 2.6.1.42). Catalysed by branched-chain amino acid aminotransferase: SaurJH1_0591.

[De novo purine biosynthesis, PRPP + glutamine => IMP (module M00048, complete in this genome)]
1. 5-Phospho-alpha-D-ribose 1-diphosphate + L-Glutamine <=> 5-Phosphoribosylamine. 5-Phosphoribosylamine + Diphosphate + L-Glutamate <=> L-Glutamine + 5-Phospho-alpha-D-ribose 1-diphosphate + H2O (R01072, EC 2.4.2.14). Catalysed by amidophosphoribosyltransferase: SaurJH1_1152.
2. 5-Phosphoribosylamine <=> 5'-Phosphoribosylglycinamide. ATP + 5-Phosphoribosylamine + Glycine <=> ADP + Orthophosphate + 5'-Phosphoribosylglycinamide (R04144, EC 6.3.4.13). Catalysed by phosphoribosylamine---glycine ligase: SaurJH1_1156.
3. 5'-Phosphoribosylglycinamide <=> 5'-Phosphoribosyl-N-formylglycinamide. 10-Formyltetrahydrofolate + 5'-Phosphoribosylglycinamide <=> Tetrahydrofolate + 5'-Phosphoribosyl-N-formylglycinamide (R04325, EC 2.1.2.2). Catalysed by phosphoribosylglycinamide formyltransferase 1: SaurJH1_1154.
4. 5'-Phosphoribosyl-N-formylglycinamide <=> 2-(Formamido)-N1-(5'-phosphoribosyl)acetamidine. ATP + 5'-Phosphoribosyl-N-formylglycinamide + L-Glutamine + H2O <=> ADP + Orthophosphate + 2-(Formamido)-N1-(5'-phosphoribosyl)acetamidine + L-Glutamate (R04463, EC 6.3.5.3). Catalysed by phosphoribosylformylglycinamidine synthase subunit PurS: SaurJH1_1149; phosphoribosylformylglycinamidine synthase subunit PurQ / glutaminase: SaurJH1_1150; phosphoribosylformylglycinamidine synthase subunit PurL: SaurJH1_1151.
5. 2-(Formamido)-N1-(5'-phosphoribosyl)acetamidine <=> Aminoimidazole ribotide. ATP + 2-(Formamido)-N1-(5'-phosphoribosyl)acetamidine <=> ADP + Orthophosphate + Aminoimidazole ribotide (R04208, EC 6.3.3.1). Catalysed by phosphoribosylformylglycinamidine cyclo-ligase: SaurJH1_1153.
6. Aminoimidazole ribotide <=> 5-Carboxyamino-1-(5-phospho-D-ribosyl)imidazole. ATP + Aminoimidazole ribotide + HCO3- <=> ADP + Orthophosphate + 5-Carboxyamino-1-(5-phospho-D-ribosyl)imidazole (R07404, EC 6.3.4.18). Catalysed by 5-(carboxyamino)imidazole ribonucleotide synthase: SaurJH1_1147.
7. 5-Carboxyamino-1-(5-phospho-D-ribosyl)imidazole <=> 1-(5-Phospho-D-ribosyl)-5-amino-4-imidazolecarboxylate (R07405, EC 5.4.99.18). Catalysed by 5-(carboxyamino)imidazole ribonucleotide mutase: SaurJH1_1146.
8. 1-(5-Phospho-D-ribosyl)-5-amino-4-imidazolecarboxylate <=> 1-(5'-Phosphoribosyl)-5-amino-4-(N-succinocarboxamide)-imidazole. ATP + 1-(5-Phospho-D-ribosyl)-5-amino-4-imidazolecarboxylate + L-Aspartate <=> ADP + Orthophosphate + 1-(5'-Phosphoribosyl)-5-amino-4-(N-succinocarboxamide)-imidazole (R04591, EC 6.3.2.6). Catalysed by phosphoribosylaminoimidazole-succinocarboxamide synthase: SaurJH1_1148.
9. 1-(5'-Phosphoribosyl)-5-amino-4-(N-succinocarboxamide)-imidazole <=> 1-(5'-Phosphoribosyl)-5-amino-4-imidazolecarboxamide. 1-(5'-Phosphoribosyl)-5-amino-4-(N-succinocarboxamide)-imidazole <=> Fumarate + 1-(5'-Phosphoribosyl)-5-amino-4-imidazolecarboxamide (R04559, EC 4.3.2.2). Catalysed by adenylosuccinate lyase: SaurJH1_1997.
10. 1-(5'-Phosphoribosyl)-5-amino-4-imidazolecarboxamide <=> 1-(5'-Phosphoribosyl)-5-formamido-4-imidazolecarboxamide. 10-Formyltetrahydrofolate + 1-(5'-Phosphoribosyl)-5-amino-4-imidazolecarboxamide <=> Tetrahydrofolate + 1-(5'-Phosphoribosyl)-5-formamido-4-imidazolecarboxamide (R04560, EC 2.1.2.3). Catalysed by phosphoribosylaminoimidazolecarboxamide formyltransferase / IMP cyclohydrolase: SaurJH1_1155.
11. 1-(5'-Phosphoribosyl)-5-formamido-4-imidazolecarboxamide <=> IMP. IMP + H2O <=> 1-(5'-Phosphoribosyl)-5-formamido-4-imidazolecarboxamide (R01127, EC 3.5.4.10). Catalysed by phosphoribosylaminoimidazolecarboxamide formyltransferase / IMP cyclohydrolase: SaurJH1_1155.

[Glycolysis (Embden-Meyerhof pathway), glucose => pyruvate (module M00001, complete in this genome)]
1. alpha-D-Glucose <=> alpha-D-Glucose 6-phosphate. ATP + alpha-D-Glucose <=> ADP + alpha-D-Glucose 6-phosphate (R01786, EC 2.7.1.2). Catalysed by glucokinase: SaurJH1_1639.
2. alpha-D-Glucose 6-phosphate <=> D-Fructose 6-phosphate. Reaction R13199 (SaurJH1_0981, SaurJH1_2811), as in step 9 of module M00004.
3. D-Fructose 6-phosphate <=> D-Fructose 1,6-bisphosphate. ATP + D-Fructose 6-phosphate <=> ADP + D-Fructose 1,6-bisphosphate (R00756, EC 2.7.1.11). Catalysed by 6-phosphofructokinase 1: SaurJH1_1789.
4. D-Fructose 1,6-bisphosphate <=> Glycerone phosphate + D-Glyceraldehyde 3-phosphate (R01068, EC 4.1.2.13). Catalysed by fructose-bisphosphate aldolase, class I: SaurJH1_2682; fructose-bisphosphate aldolase, class II: SaurJH1_2199.
5. Glycerone phosphate <=> D-Glyceraldehyde 3-phosphate. D-Glyceraldehyde 3-phosphate <=> Glycerone phosphate (R01015, EC 5.3.1.1). Catalysed by triosephosphate isomerase (TIM): SaurJH1_0815.
6. D-Glyceraldehyde 3-phosphate <=> 3-Phospho-D-glyceroyl phosphate. D-Glyceraldehyde 3-phosphate + Orthophosphate + NAD+ <=> 3-Phospho-D-glyceroyl phosphate + NADH + H+ (R01061, EC 1.2.1.12, 1.2.1.59). Catalysed by glyceraldehyde 3-phosphate dehydrogenase (phosphorylating): SaurJH1_0813; glyceraldehyde-3-phosphate dehydrogenase (NAD(P)+) (phosphorylating): SaurJH1_1778. Alternatively: D-Glyceraldehyde 3-phosphate + Orthophosphate + NADP+ <=> 3-Phospho-D-glyceroyl phosphate + NADPH + H+ (R01063, EC 1.2.1.59). Catalysed by glyceraldehyde-3-phosphate dehydrogenase (NAD(P)+) (phosphorylating): SaurJH1_1778.
7. 3-Phospho-D-glyceroyl phosphate <=> 3-Phospho-D-glycerate. ATP + 3-Phospho-D-glycerate <=> ADP + 3-Phospho-D-glyceroyl phosphate (R01512, EC 2.7.2.3). Catalysed by phosphoglycerate kinase: SaurJH1_0814.
8. 3-Phospho-D-glycerate <=> 2-Phospho-D-glycerate. 2-Phospho-D-glycerate <=> 3-Phospho-D-glycerate (R01518, EC 5.4.2.11, 5.4.2.12). Catalysed by 2,3-bisphosphoglycerate-dependent phosphoglycerate mutase: SaurJH1_0435, SaurJH1_2490; 2,3-bisphosphoglycerate-independent phosphoglycerate mutase: SaurJH1_0816.
9. 2-Phospho-D-glycerate <=> Phosphoenolpyruvate. 2-Phospho-D-glycerate <=> Phosphoenolpyruvate + H2O (R00658, EC 4.2.1.11). Catalysed by enolase 1/2/3: SaurJH1_0817.
10. Phosphoenolpyruvate <=> Pyruvate. ATP + Pyruvate <=> ADP + Phosphoenolpyruvate (R00200, EC 2.7.1.40). Catalysed by pyruvate kinase: SaurJH1_1788.

[Methionine biosynthesis, aspartate => homoserine => methionine (module M00017, complete in this genome)]
1. L-Aspartate <=> 4-Phospho-L-aspartate. ATP + L-Aspartate <=> ADP + 4-Phospho-L-aspartate (R00480, EC 2.7.2.4). Catalysed by aspartate kinase: SaurJH1_1415, SaurJH1_1483.
2. 4-Phospho-L-aspartate <=> L-Aspartate 4-semialdehyde. L-Aspartate 4-semialdehyde + Orthophosphate + NADP+ <=> 4-Phospho-L-aspartate + NADPH + H+ (R02291, EC 1.2.1.11). Catalysed by aspartate-semialdehyde dehydrogenase: SaurJH1_1484.
3. L-Aspartate 4-semialdehyde <=> L-Homoserine. L-Homoserine + NAD+ <=> L-Aspartate 4-semialdehyde + NADH + H+ (R01773, EC 1.1.1.3). Catalysed by homoserine dehydrogenase: SaurJH1_1416. Alternatively: L-Homoserine + NADP+ <=> L-Aspartate 4-semialdehyde + NADPH + H+ (R01775, EC 1.1.1.3). Catalysed by homoserine dehydrogenase: SaurJH1_1416.
4. L-Homoserine <=> O-Succinyl-L-homoserine. Succinyl-CoA + L-Homoserine <=> CoA + O-Succinyl-L-homoserine (R01777, EC 2.3.1.46). Catalysed by homoserine O-acetyltransferase/O-succinyltransferase: SaurJH1_0012.
5. O-Succinyl-L-homoserine <=> L-Cystathionine. O-Succinyl-L-homoserine + L-Cysteine <=> L-Cystathionine + Succinate (R03260, EC 2.5.1.48). Catalysed by cystathionine gamma-synthase: SaurJH1_0417.
6. From the product of step 3: L-Homoserine <=> O-Phospho-L-homoserine. ATP + L-Homoserine <=> ADP + O-Phospho-L-homoserine (R01771, EC 2.7.1.39). Catalysed by homoserine kinase: SaurJH1_1418.
7. O-Phospho-L-homoserine <=> L-Cystathionine. Reaction R13363. No gene is listed for this step.
8. L-Cystathionine <=> L-Homocysteine. L-Cystathionine + H2O <=> L-Homocysteine + Ammonia + Pyruvate (R01286, EC 4.4.1.13). Catalysed by cysteine-S-conjugate beta-lyase: SaurJH1_0416.
9. L-Homocysteine <=> L-Methionine. 5-Methyltetrahydrofolate + L-Homocysteine <=> Tetrahydrofolate + L-Methionine (R00946, EC 2.1.1.13). Catalysed by methionine synthase / methylenetetrahydrofolate reductase (NADH): SaurJH1_0415. Alternatively: 5-Methyltetrahydropteroyltri-L-glutamate + L-Homocysteine <=> Tetrahydropteroyltri-L-glutamate + L-Methionine (R04405, EC 2.1.1.14). Catalysed by 5-methyltetrahydropteroyltriglutamate--homocysteine methyltransferase: SaurJH1_0414.

[Riboflavin biosynthesis, plants and bacteria, GTP => riboflavin/FMN/FAD (module M00125, complete in this genome)]
1. GTP <=> 2,5-Diamino-6-(5-phospho-D-ribosylamino)pyrimidin-4(3H)-one. GTP + 4 H2O <=> Formate + 2,5-Diamino-6-(5-phospho-D-ribosylamino)pyrimidin-4(3H)-one + 2 Orthophosphate (R00425, EC 3.5.4.25). Catalysed by 3,4-dihydroxy 2-butanone 4-phosphate synthase / GTP cyclohydrolase II: SaurJH1_1856.
2. 2,5-Diamino-6-(5-phospho-D-ribosylamino)pyrimidin-4(3H)-one <=> 5-Amino-6-(5'-phosphoribosylamino)uracil. 2,5-Diamino-6-(5-phospho-D-ribosylamino)pyrimidin-4(3H)-one + H2O <=> 5-Amino-6-(5'-phosphoribosylamino)uracil + Ammonia (R03459, EC 3.5.4.26). Catalysed by diaminohydroxyphosphoribosylaminopyrimidine deaminase / 5-amino-6-(5-phosphoribosylamino)uracil reductase: SaurJH1_1858.
3. 5-Amino-6-(5'-phosphoribosylamino)uracil <=> 5-Amino-6-(5'-phospho-D-ribitylamino)uracil. 5-Amino-6-(5'-phospho-D-ribitylamino)uracil + NADP+ <=> 5-Amino-6-(5'-phosphoribosylamino)uracil + NADPH + H+ (R03458, EC 1.1.1.193). Catalysed by diaminohydroxyphosphoribosylaminopyrimidine deaminase / 5-amino-6-(5-phosphoribosylamino)uracil reductase: SaurJH1_1858.
4. 5-Amino-6-(5'-phospho-D-ribitylamino)uracil <=> 5-Amino-6-(1-D-ribitylamino)uracil. 5-Amino-6-(5'-phospho-D-ribitylamino)uracil + H2O <=> 5-Amino-6-(1-D-ribitylamino)uracil + Orthophosphate (R07280, EC 3.1.3.104). Catalysed by 5-amino-6-(5-phospho-D-ribitylamino)uracil phosphatase: SaurJH1_0990.
5. New starting compound: D-Ribulose 5-phosphate <=> L-3,4-Dihydroxybutan-2-one 4-phosphate. D-Ribulose 5-phosphate <=> L-3,4-Dihydroxybutan-2-one 4-phosphate + Formate (R07281, EC 4.1.99.12). Catalysed by 3,4-dihydroxy 2-butanone 4-phosphate synthase / GTP cyclohydrolase II: SaurJH1_1856.
